One subsystem of Path2Models BMID000000140570, a genome-scale metabolic model of Sphingobium japonicum (strain NBRC 101211 / UT26S): 35 reactions and 60 genes.
The model assigns no subsystems; reactions are grouped by the KEGG pathway of their KEGG reaction, so a group may be only a fragment of its pathway. Arrows are two-way because the pipeline did not curate directions.

- acetoacetate + succinyl-CoA(5-) ⇌ acetoacetyl-CoA(4-) + succinate(2-) in the intracellular. succinyl-CoA:acetoacetate CoA-transferase (EC 2.8.3.5), encoded by SJA_C1_23810 or SJA_C1_23820 or SJA_C1_33150 or SJA_C1_33160 or SJA_C2_05210 or SJA_C2_05220. KEGG R00410.
- CoA + acetoacetyl-CoA(4-) ⇌ 2 acetyl-CoA(4-) in the intracellular. Acetyl-CoA:acetyl-CoA C-acetyltransferase (EC 2.3.1.16, 2.3.1.9), encoded by SJA_C1_01400 or SJA_C1_03950 or SJA_C1_13700 or SJA_C1_13810 or SJA_C1_14090 or SJA_C1_16980 or SJA_C1_20790 or SJA_C2_03370 or SJA_C2_03860 or SJA_C2_03970 or SJA_C2_05190 or SJA_C2_05830. KEGG R00238.
- acetoacetate + acetyl-CoA(4-) ⇌ (3S)-3-hydroxy-3-methylglutaryl-CoA(5-) in the intracellular. (S)-3-hydroxy-3-methylglutaryl-CoA acetoacetate-lyase (acetyl-CoA-forming) (EC 4.1.3.4), no gene assigned. KEGG R01360.
- H2O + 3-methylglutaconyl-CoA ⇌ (3S)-3-hydroxy-3-methylglutaryl-CoA(5-) in the intracellular. (S)-3-Hydroxy-3-methylglutaryl-CoA hydro-lyase (trans-3-methylglutaconyl-CoA-forming) (EC 4.2.1.18), encoded by MetaCyc_GHEL_397_MONOMER. KEGG R02085.
- H(+) + ADP + phosphate + 3-methylglutaconyl-CoA ⇌ ATP + 3-methylbut-2-enoyl-CoA + bicarbonate in the intracellular. 3-Methylcrotonoyl-CoA:carbon-dioxide ligase (ADP-forming) (EC 6.4.1.4), encoded by SJA_C1_23860 or SJA_C1_23870. KEGG R04138.
- H(+) + (S)-methylmalonyl-CoA(5-) + ADP + phosphate ⇌ ATP + bicarbonate + propionyl-CoA(4-) in the intracellular. Propanoyl-CoA:carbon-dioxide ligase (ADP-forming) (EC 6.4.1.3), encoded by SJA_C1_17020 or SJA_C1_17060. KEGG R01859.
- CoA + NAD(+) + (S)-methylmalonate semialdehyde ⇌ NADH(2-) + CO(2) + propionyl-CoA(4-) in the intracellular. (S)-Methylmalonate semialdehyde:NAD+ oxidoreductase (CoA-propanoylating) (EC 1.2.1.27), encoded by SJA_C2_00540. KEGG R00935.
- 2 H(+) + (S)-3-methyl-2-oxovalerate + Thiamine diphosphate ⇌ CO(2) + 2-Methyl-1-hydroxybutyl-TPP in the intracellular. R07603 (EC 1.2.4.4), encoded by SJA_C1_12990 or SJA_C1_13000 or SJA_C1_13010 or SJA_C1_20620 or SJA_C1_24290. KEGG R07603.
- H(+) + [Dihydrolipoyllysine-residue (2-methylpropanoyl)transferase] S-(2-methylbutanoyl)dihydrolipoyllysine + Thiamine diphosphate ⇌ 2-Methyl-1-hydroxybutyl-TPP + Enzyme N6-(lipoyl)lysine in the intracellular. R07604 (EC 1.2.4.4), encoded by SJA_C1_12990 or SJA_C1_13000 or SJA_C1_13010 or SJA_C1_20620 or SJA_C1_24290. KEGG R07604.
- H(+) + NADH(2-) + Enzyme N6-(lipoyl)lysine ⇌ dihydrolipoylprotein + NAD(+) in the intracellular. enzyme N6-(dihydrolipoyl)lysine:NAD+ oxidoreductase (EC 1.8.1.4), encoded by SJA_C1_20620 or SJA_C1_24290 or SJA_C1_24310 or SJA_C1_24320 or SJA_C1_12990 or SJA_C1_13000 or SJA_C1_13010 or SJA_C1_14490 or SJA_C1_14500 or SJA_C1_18660 or SJA_C1_18670 or SJA_C1_20640. KEGG R07618.
- dihydrolipoylprotein + 2-methylbutanoyl-CoA ⇌ CoA + [Dihydrolipoyllysine-residue (2-methylpropanoyl)transferase] S-(2-methylbutanoyl)dihydrolipoyllysine in the intracellular. (S)-2-methylbutanoyl-CoA:enzyme N6-(dihydrolipoyl)lysine S-(2-methylbutanoyl)transferase (EC 2.3.1.168), encoded by SJA_C1_13010 or SJA_C1_12990 or SJA_C1_13000 or SJA_C1_20620 or SJA_C1_24290. KEGG R03174.
- dihydrolipoylprotein + isobutyryl-CoA ⇌ CoA + [Dihydrolipoyllysine-residue (2-methylpropanoyl)transferase] S-(2-methylpropanoyl)dihydrolipoyllysine in the intracellular. 2-methylpropanoyl-CoA:enzyme N6-(dihydrolipoyl)lysine S-(2-methylpropanoyl)transferase (EC 2.3.1.168), encoded by SJA_C1_13010. KEGG R02662.
- H(+) + [Dihydrolipoyllysine-residue (2-methylpropanoyl)transferase] S-(2-methylpropanoyl)dihydrolipoyllysine + Thiamine diphosphate ⇌ 2-Methyl-1-hydroxypropyl-TPP + Enzyme N6-(lipoyl)lysine in the intracellular. R07600 (EC 1.2.4.4), encoded by SJA_C1_12990 or SJA_C1_13000. KEGG R07600.
- 2 H(+) + 3-methyl-2-oxobutanoate + Thiamine diphosphate ⇌ CO(2) + 2-Methyl-1-hydroxypropyl-TPP in the intracellular. R07599 (EC 1.2.4.4), encoded by SJA_C1_12990 or SJA_C1_13000. KEGG R07599.
- 2 H(+) + 4-methyl-2-oxopentanoate + Thiamine diphosphate ⇌ CO(2) + 3-Methyl-1-hydroxybutyl-TPP in the intracellular. R07601 (EC 1.2.4.4), encoded by SJA_C1_12990 or SJA_C1_13000. KEGG R07601.
- H(+) + [Dihydrolipoyllysine-residue (2-methylpropanoyl)transferase] S-(3-methylbutanoyl)dihydrolipoyllysine + Thiamine diphosphate ⇌ 3-Methyl-1-hydroxybutyl-TPP + Enzyme N6-(lipoyl)lysine in the intracellular. R07602 (EC 1.2.4.4), encoded by SJA_C1_12990 or SJA_C1_13000. KEGG R07602.
- dihydrolipoylprotein + isovaleryl-CoA ⇌ CoA + [Dihydrolipoyllysine-residue (2-methylpropanoyl)transferase] S-(3-methylbutanoyl)dihydrolipoyllysine in the intracellular. 3-methylbutanoyl-CoA:enzyme N6-(dihydrolipoyl)lysine S-(3-methylbutanoyl)transferase (EC 2.3.1.168), encoded by SJA_C1_13010. KEGG R04097.
- 3-hydroxy-2-isobutyrate + NAD(+) ⇌ H(+) + NADH(2-) + (S)-methylmalonate semialdehyde in the intracellular. 3-Hydroxy-2-methylpropanoate:NAD+ oxidoreductase (EC 1.1.1.31, 1.1.1.35), encoded by SJA_C1_20800 or SJA_C2_03960 or SJA_C1_15190 or SJA_C1_20720 or MetaCyc_GHEL_1542_MONOMER or MetaCyc_GHEL_2106_MONOMER. KEGG R05066.
- H2O + NAD(+) + (S)-methylmalonate semialdehyde ⇌ 2 H(+) + NADH(2-) + methylmalonate(2-) in the intracellular. (S)-Methylmalonate semialdehyde:NAD+ oxidoreductase (EC 1.2.1.3), encoded by SJA_C1_05080 or SJA_C1_18760 or SJA_C2_05820. KEGG R03869.
- H(+) + NADH(2-) + 2-methylacetoacetyl-CoA(4-) ⇌ (2S,3S)-3-hydroxy-2-methylbutanoyl-CoA(4-) + NAD(+) in the intracellular. (2S,3S)-3-hydroxy-2-methylbutanoyl-CoA:NAD+ oxidoreductase (EC 1.1.1.178, 1.1.1.35), encoded by SJA_C1_20800 or SJA_C2_03960. KEGG R04203.
- H2O + 2-methylbut-2-enoyl-CoA ⇌ (2S,3S)-3-hydroxy-2-methylbutanoyl-CoA(4-) in the intracellular. (2S,3S)-3-Hydroxy-2-methylbutanoyl-CoA hydro-liase (EC 4.2.1.17), encoded by SJA_C1_20710 or SJA_C1_20730 or SJA_C1_20800 or SJA_C2_03960. KEGG R04204.
- H(+) + NADH(2-) + NH4(+) + 4-methyl-2-oxopentanoate ⇌ L-leucine zwitterion + H2O + NAD(+) in the intracellular. L-leucine:NAD+ oxidoreductase (deaminating) (EC 1.4.1.9), encoded by SJA_C1_33870. KEGG R01088.
- 4-methyl-2-oxopentanoate + L-glutamate ⇌ L-leucine zwitterion + 2-oxoglutarate in the intracellular. L-Leucine:2-oxoglutarate aminotransferase (EC 2.6.1.42, 2.6.1.6, 2.6.1.67), encoded by SJA_C1_33870 or MetaCyc_GHEL_3443_MONOMER. KEGG R01090.
- 3-methyl-2-oxobutanoate + L-glutamate ⇌ L-valine zwitterion + 2-oxoglutarate in the intracellular. L-Valine:2-oxoglutarate aminotransferase (EC 2.6.1.42, 2.6.1.6), encoded by SJA_C1_33870 or MetaCyc_GHEL_3443_MONOMER. KEGG R01214.
- 2-oxoglutarate + L-isoleucine zwitterion ⇌ (S)-3-methyl-2-oxovalerate + L-glutamate in the intracellular. L-Isoleucine:2-oxoglutarate aminotransferase (EC 2.6.1.42, 2.6.1.67), encoded by SJA_C1_33870 or MetaCyc_GHEL_3443_MONOMER. KEGG R02199.
- H2O + L-isoleucine zwitterion + dioxygen ⇌ NH4(+) + hydrogen peroxide + (S)-3-methyl-2-oxovalerate in the intracellular. L-Isoleucine:oxygen oxidoreductase (deaminating) (EC 1.4.3.2), encoded by SJA_C1_33870. KEGG R02197.
- H(+) + NADH(2-) + NH4(+) + 3-methyl-2-oxobutanoate ⇌ L-valine zwitterion + H2O + NAD(+) in the intracellular. L-Valine:NAD+ oxidoreductase(deaminating) (EC 1.4.1.23, 1.4.1.9), encoded by SJA_C1_33870. KEGG R01434.
- 2-oxoglutarate + (S)-3-aminoisobutyric acid zwitterion ⇌ L-glutamate + (S)-methylmalonate semialdehyde in the intracellular. L-3-amino-isobutanoate:2-oxoglutarate aminotransferase (EC 2.6.1.22), encoded by MetaCyc_GHEL_3118_MONOMER. KEGG R04188.
- H2O + 3-methylbut-2-enoyl-CoA ⇌ 3-hydroxyisovaleryl-CoA in the intracellular. 3-Hydroxyisopentyl-CoA hydro-lyase (EC 4.2.1.17), encoded by SJA_C1_20710 or SJA_C1_20730 or SJA_C1_20800 or SJA_C2_03960. KEGG R04137.
- H(+) + isovaleryl-CoA + FAD ⇌ H(+) + FADH2 + 3-methylbut-2-enoyl-CoA in the intracellular. 3-methylbutanoyl-CoA:(acceptor) 2,3-oxidoreductase (EC 1.3.8.4, 1.3.8.7, 1.3.99.10, 1.3.99.3), encoded by SJA_C1_23890 or SJA_C1_02610 or SJA_C1_03890 or SJA_C1_13970 or SJA_C1_18600 or SJA_C1_26950 or SJA_C2_02830. KEGG R04095.
- succinyl-CoA(5-) ⇌ (R)-methylmalonyl-CoA(5-) in the intracellular. (R)-Methylmalonyl-CoA CoA-carbonylmutase (EC 5.4.99.2), encoded by SJA_C1_17040. KEGG R00833.
- (R)-methylmalonyl-CoA(5-) ⇌ (S)-methylmalonyl-CoA(5-) in the intracellular. Methylmalonyl-CoA epimerase (EC 5.1.99.1), encoded by SJA_C1_17050. KEGG R02765.
- H2O + methacrylyl-CoA ⇌ (S)-3-hydroxyisobutyryl-CoA in the intracellular. (S)-3-Hydroxyisobutyryl-CoA hydro-lyase (EC 4.2.1.17), encoded by SJA_C1_20710 or SJA_C1_20730 or SJA_C1_20800 or SJA_C2_03960. KEGG R04224.
- AH2 + methacrylyl-CoA ⇌ isobutyryl-CoA + an oxidized electron acceptor in the intracellular. 2-methylpropanoyl-CoA:(acceptor) 2,3-oxidoreductase (EC 1.3.8.1, 1.3.8.7, 1.3.99.-, 1.3.99.12), encoded by SJA_C1_02610 or SJA_C1_03890 or SJA_C1_13970 or SJA_C1_18600 or SJA_C1_26950 or SJA_C2_02830 or SJA_C1_01450. KEGG R02661.
- AH2 + 2-methylbut-2-enoyl-CoA ⇌ 2-methylbutanoyl-CoA + an oxidized electron acceptor in the intracellular. (S)-2-methylbutanoyl-CoA:acceptor 2,3-oxidoreductase (EC 1.3.8.1, 1.3.8.7, 1.3.99.12, 1.3.99.2, 1.3.99.3), encoded by SJA_C1_02610 or SJA_C1_03890 or SJA_C1_13970 or SJA_C1_18600 or SJA_C1_26950 or SJA_C2_02830 or SJA_C1_01450. KEGG R03172.

Genes: SJA_C1_20620, SJA_C1_24290, SJA_C1_24310, SJA_C1_24320, SJA_C1_12990, SJA_C1_13000, SJA_C1_13010, SJA_C1_14490, SJA_C1_14500, SJA_C1_18660, SJA_C1_18670, SJA_C1_20640, SJA_C1_01400, SJA_C1_03950, SJA_C1_13700, SJA_C1_13810, SJA_C1_14090, SJA_C1_16980, SJA_C1_20790, SJA_C2_03370, SJA_C2_03860, SJA_C2_03970, SJA_C2_05190, SJA_C2_05830, SJA_C1_23810, SJA_C1_23820, SJA_C1_33150, SJA_C1_33160, SJA_C2_05210, SJA_C2_05220, SJA_C1_23860, SJA_C1_23870, SJA_C1_20710, SJA_C1_20730, SJA_C1_20800, SJA_C2_03960, SJA_C1_23890, SJA_C1_02610, SJA_C1_03890, SJA_C1_13970, SJA_C1_18600, SJA_C1_26950, SJA_C2_02830, SJA_C1_33870, MetaCyc_GHEL_3443_MONOMER, SJA_C1_15190, SJA_C1_20720, MetaCyc_GHEL_1542_MONOMER, MetaCyc_GHEL_2106_MONOMER, SJA_C1_17040, SJA_C1_17050, SJA_C1_17020, SJA_C1_17060, SJA_C1_05080, SJA_C1_18760, SJA_C2_05820, SJA_C2_00540, SJA_C1_01450, MetaCyc_GHEL_397_MONOMER, MetaCyc_GHEL_3118_MONOMER

Subsystem: Valine, leucine and isoleucine degradation